Path2Models BMID000000141822: Biosynthesis of vancomycin group antibiotics
Organism: Delftia acidovorans (strain DSM 14801 / SPH-1)
1 reaction and 2 genes.
The model assigns no subsystems; reactions are grouped by the KEGG pathway of their KEGG reaction, so a group may be only a fragment of its pathway. Arrows are two-way because the pipeline did not curate directions.

1. dTDPglucose 4,6-hydro-lyase (MNXR5009_i), EC 4.2.1.46
   H2O + dTDP-4-dehydro-6-deoxy-alpha-D-glucose ⇌ dTDP-alpha-D-glucose  (intracellular)
   Genes: rfbB [Daci_1275] or MetaCyc_GHK3_1294_MONOMER